Butanoate metabolism in Staphylococcus aureus A9635
Subsystem of AGORA2 Staphylococcus aureus A9635, a genome-scale metabolic model of Staphylococcus aureus A9635, version 2.01. It holds 5 reactions and 5 genes.

1. acetolactate decarboxylase (ACLDC), EC 4.1.1.5
   (S)-2-Acetolactate + proton -> (R)-Acetoin + Carbon dioxide  (cytosol)
   Genes: SALG_RS06385 or SALG_RS17930

2. acetoin dehydrogenase complex (ACTNDH), EC 2.3.1.190
   (R)-Acetoin + Coenzyme A + Nicotinamide adenine dinucleotide <-> Acetaldehyde + Acetyl-CoA + proton + Nicotinamide adenine dinucleotide - reduced  (cytosol)

3. R R butanediol dehydrogenase (BTDD_RR), EC 1.1.1.4
   R R 2 3 Butanediol + Nicotinamide adenine dinucleotide <-> (R)-Acetoin + proton + Nicotinamide adenine dinucleotide - reduced  (cytosol)
   Genes: SALG_RS14750

4. acyl-CoA dehydrogenase (butanoyl-CoA) (ACOAD1), EC 1.3.8.1
   crotonoyl-CoA(4-) + proton + Nicotinamide adenine dinucleotide - reduced <-> Butanoyl-CoA + Nicotinamide adenine dinucleotide  (cytosol)
   Genes: SALG_RS06760 or SALG_RS14990

5. acyl-CoA dehydrogenase (hexanoyl-CoA) (ACOAD2), EC 1.3.8.1
   proton + trans-Hex-2-enoyl-CoA + Nicotinamide adenine dinucleotide - reduced <-> Hexanoyl-CoA (n-C6:0CoA) + Nicotinamide adenine dinucleotide  (cytosol)
   Genes: SALG_RS06760 or SALG_RS14990